# Sulfur cycle - Sphingosinicella wutangchuni LY54
KEGG pathway swu01320
Organism: Sphingosinicella wutangchuni LY54 (Prokaryotes > Bacteria > Alphaproteobacteria > Sphingomonas)
Projected from a reference pathway through KEGG orthologs, so not all of it need apply to this organism.
Only part of this genome's gene assignments is listed here.
Class: Pathway map

Sulfur is one of the six most common chemical elements CHNOPS that constitute living organisms. This map shows a biogeochemical cycle of sulfur compounds and how different microorganisms are responsible for chemical transformations under different environments including atmospheric, hydrospheric and lithospheric environments. Details of chemical reactions and responsible enzymes are shown in map00920 for Sulfur metabolism. Here chemical transformations are represented by KEGG modules, including sulfur reduction from elemental sulfur to hydrogen sulfide by sulfur-reducing bacteria and archaea, sulfide oxidation from hydrogen sulfide to elemental sulfur by sulfur-oxidizing phototrophs, sulfur oxidataion from thiosulfate to sulfate by sulfur-oxidizing chemotrophs, dissimilatory sulfate reduction by sulfate-reducing bacteria and archaea, and assimilatory sulfate reduction by both prokaryotes and eukaryotes excluding animals.

## Reactions
  Sulfate => Adenylyl sulfate. ATP + Sulfate <=> Diphosphate + Adenylyl sulfate (R00529, EC 2.7.7.4). Catalysed by sulfate adenylyltransferase subunit 2: cysD (SH591_12445), cysD (SH591_14060), cysD (SH591_15455).
